# Carbon metabolism - Mediterraneibacter gnavus
KEGG pathway rgn01200
Organism: Mediterraneibacter gnavus (Prokaryotes > Bacteria > Clostridia > Mediterraneibacter)
Genes are placed on KEGG's reference pathway by orthology. The organism may not use every step.
Class: Pathway map

Glycolysis (Embden-Meyerhof pathway), glucose => pyruvate (module M00001, complete in this genome)
1. alpha-D-Glucose => alpha-D-Glucose 6-phosphate. ATP + alpha-D-Glucose <=> ADP + alpha-D-Glucose 6-phosphate (R01786, EC 2.7.1.2). Catalysed by glucokinase: RGna_05755.
2. alpha-D-Glucose 6-phosphate <=> D-Fructose 6-phosphate (R13199, EC 5.3.1.9). Catalysed by glucose-6-phosphate isomerase: RGna_11075.
3. D-Fructose 6-phosphate => D-Fructose 1,6-bisphosphate. ATP + D-Fructose 6-phosphate <=> ADP + D-Fructose 1,6-bisphosphate (R00756, EC 2.7.1.11). Catalysed by 6-phosphofructokinase 1: pfkA (RGna_09900); ATP-dependent phosphofructokinase / diphosphate-dependent phosphofructokinase: RGna_10505, RGna_13130.
4. D-Fructose 1,6-bisphosphate <=> Glycerone phosphate + D-Glyceraldehyde 3-phosphate (R01068, EC 4.1.2.13). Catalysed by fructose-bisphosphate aldolase, class II: fba (RGna_08710).
5. Glycerone phosphate <=> D-Glyceraldehyde 3-phosphate. D-Glyceraldehyde 3-phosphate <=> Glycerone phosphate (R01015, EC 5.3.1.1). Catalysed by triosephosphate isomerase (TIM): RGna_04720.
6. D-Glyceraldehyde 3-phosphate <=> 3-Phospho-D-glyceroyl phosphate. D-Glyceraldehyde 3-phosphate + Orthophosphate + NAD+ <=> 3-Phospho-D-glyceroyl phosphate + NADH + H+ (R01061, EC 1.2.1.12). Catalysed by glyceraldehyde 3-phosphate dehydrogenase (phosphorylating): gap (RGna_04730).
7. 3-Phospho-D-glyceroyl phosphate <=> 3-Phospho-D-glycerate. ATP + 3-Phospho-D-glycerate <=> ADP + 3-Phospho-D-glyceroyl phosphate (R01512, EC 2.7.2.3). Catalysed by phosphoglycerate kinase: pgk (RGna_04725).
8. 3-Phospho-D-glycerate <=> 2-Phospho-D-glycerate. 2-Phospho-D-glycerate <=> 3-Phospho-D-glycerate (R01518, EC 5.4.2.12). Catalysed by 2,3-bisphosphoglycerate-independent phosphoglycerate mutase: RGna_04695; 2,3-bisphosphoglycerate-independent phosphoglycerate mutase: RGna_17335.
9. 2-Phospho-D-glycerate <=> Phosphoenolpyruvate. 2-Phospho-D-glycerate <=> Phosphoenolpyruvate + H2O (R00658, EC 4.2.1.11). Catalysed by enolase 1/2/3: RGna_04230, RGna_14445.
10. Phosphoenolpyruvate => Pyruvate. ATP + Pyruvate <=> ADP + Phosphoenolpyruvate (R00200, EC 2.7.1.40). Catalysed by pyruvate kinase: pyk (RGna_01615).

Pentose phosphate pathway, non-oxidative phase, fructose-6P => ribose-5P (module M00007, complete in this genome)
1. D-Fructose 6-phosphate + D-Glyceraldehyde 3-phosphate <=> D-Erythrose 4-phosphate + D-Xylulose 5-phosphate (R01067, EC 2.2.1.1). Catalysed by transketolase: RGna_10470, RGna_10475, RGna_13265, RGna_13270.
2. D-Erythrose 4-phosphate + D-Fructose 6-phosphate <=> Sedoheptulose 7-phosphate + D-Glyceraldehyde 3-phosphate. Sedoheptulose 7-phosphate + D-Glyceraldehyde 3-phosphate <=> D-Erythrose 4-phosphate + D-Fructose 6-phosphate (R08575, EC 2.2.1.2). Catalysed by transaldolase: fsa (RGna_10480).
3. Sedoheptulose 7-phosphate + D-Glyceraldehyde 3-phosphate <=> D-Ribose 5-phosphate + D-Xylulose 5-phosphate (R01641, EC 2.2.1.1). Catalysed by transketolase: RGna_10470, RGna_10475, RGna_13265, RGna_13270.
4. D-Xylulose 5-phosphate <=> D-Ribulose 5-phosphate. D-Ribulose 5-phosphate <=> D-Xylulose 5-phosphate (R01529, EC 5.1.3.1). Catalysed by ribulose-phosphate 3-epimerase: RGna_06265, RGna_11470.
5. D-Ribulose 5-phosphate <=> D-Ribose 5-phosphate. D-Ribose 5-phosphate <=> D-Ribulose 5-phosphate (R01056, EC 5.3.1.6). Catalysed by ribose 5-phosphate isomerase B: rpiB (RGna_08780).

Cysteine biosynthesis, serine => cysteine (module M00021, complete in this genome)
1. L-Serine => O-Acetyl-L-serine. L-Serine + Acetyl-CoA <=> O-Acetyl-L-serine + CoA (R00586, EC 2.3.1.30). Catalysed by serine O-acetyltransferase: cysE (RGna_01105).
2. O-Acetyl-L-serine + Hydrogen sulfide => L-Cysteine. O-Acetyl-L-serine + Hydrogen sulfide <=> L-Cysteine + Acetate (R00897, EC 2.5.1.47). Catalysed by cysteine synthase: cysK (RGna_01000).

Phosphate acetyltransferase-acetate kinase pathway, acetyl-CoA => acetate (module M00579, complete in this genome)
1. Acetyl-CoA <=> Acetyl phosphate. Acetyl-CoA + Orthophosphate <=> CoA + Acetyl phosphate (R00230, EC 2.3.1.8). Catalysed by phosphate acetyltransferase: pta (RGna_02000); putative phosphotransacetylase: RGna_15075.
2. Acetyl phosphate <=> Acetate. ATP + Acetate <=> ADP + Acetyl phosphate (R00315, EC 2.7.2.1). Catalysed by acetate kinase: RGna_02005.

Reductive acetyl-CoA pathway (Wood-Ljungdahl pathway) (module M00377, partly present)
1. CO2 <=> CO. CO + H2O + 2 Oxidized ferredoxin <=> CO2 + 2 Reduced ferredoxin + 2 H+ (R07157, EC 1.2.7.4). Catalysed by anaerobic carbon-monoxide dehydrogenase iron sulfur subunit: RGna_12245; anaerobic carbon-monoxide dehydrogenase catalytic subunit: cooS (RGna_12250).
2. From the substrate of step 1: CO2 => Formate. Reaction R00134 or R12754. No gene is listed for this step.
3. Formate + Tetrahydrofolate => 10-Formyltetrahydrofolate. Tetrahydrofolate + Formate + ATP <=> ADP + Orthophosphate + 10-Formyltetrahydrofolate (R00943, EC 6.3.4.3). Catalysed by formate--tetrahydrofolate ligase: RGna_01510.
4. 10-Formyltetrahydrofolate => 5,10-Methenyltetrahydrofolate. 5,10-Methenyltetrahydrofolate + H2O <=> 10-Formyltetrahydrofolate + H+ (R01655, EC 3.5.4.9). Catalysed by methylenetetrahydrofolate dehydrogenase (NADP+) / methenyltetrahydrofolate cyclohydrolase: RGna_01515, RGna_02675.
5. 5,10-Methenyltetrahydrofolate => 5,10-Methylenetetrahydrofolate. 5,10-Methylenetetrahydrofolate + NADP+ <=> 5,10-Methenyltetrahydrofolate + NADPH (R01220, EC 1.5.1.5). Catalysed by methylenetetrahydrofolate dehydrogenase (NADP+) / methenyltetrahydrofolate cyclohydrolase: RGna_01515, RGna_02675.
6. 5,10-Methylenetetrahydrofolate => 5-Methyltetrahydrofolate. 5-Methyltetrahydrofolate + NAD+ <=> 5,10-Methylenetetrahydrofolate + NADH + H+ (R07168, EC 1.5.1.54). Catalysed by methylenetetrahydrofolate reductase (NADH): metF (RGna_04085).
7. CO + 5-Methyltetrahydrofolate => Tetrahydrofolate + Acetyl-CoA. Reaction R02289 then R08433 or R10243. No gene is listed for this step.

Semi-phosphorylative Entner-Doudoroff pathway, gluconate => glycerate-3P (module M00308, partly present)
1. D-Gluconic acid => 2-Dehydro-3-deoxy-D-gluconate. Reaction R01538. No gene is listed for this step.
2. 2-Dehydro-3-deoxy-D-gluconate => 2-Dehydro-3-deoxy-6-phospho-D-gluconate. ATP + 2-Dehydro-3-deoxy-D-gluconate <=> ADP + 2-Dehydro-3-deoxy-6-phospho-D-gluconate (R01541, EC 2.7.1.45). Catalysed by 2-dehydro-3-deoxygluconokinase: RGna_12700, RGna_15175.
3. 2-Dehydro-3-deoxy-6-phospho-D-gluconate <=> D-Glyceraldehyde 3-phosphate + Pyruvate (R05605, EC 4.1.2.14). Catalysed by 2-dehydro-3-deoxyphosphogluconate aldolase / (4S)-4-hydroxy-2-oxoglutarate aldolase: RGna_15170.
4. D-Glyceraldehyde 3-phosphate <=> 3-Phospho-D-glyceroyl phosphate. Reaction R01061 (gap), as in step 6 of module M00001.
5. 3-Phospho-D-glyceroyl phosphate <=> 3-Phospho-D-glycerate. Reaction R01512 (pgk), as in step 7 of module M00001.

Serine biosynthesis, glycerate-3P => serine (module M00020, partly present)
1. 3-Phospho-D-glycerate => 3-Phosphonooxypyruvate. 3-Phospho-D-glycerate + NAD+ <=> 3-Phosphonooxypyruvate + NADH + H+ (R01513, EC 1.1.1.95). Catalysed by D-3-phosphoglycerate dehydrogenase / 2-oxoglutarate reductase: RGna_01430.
2. 3-Phosphonooxypyruvate => O-Phospho-L-serine. O-Phospho-L-serine + 2-Oxoglutarate <=> 3-Phosphonooxypyruvate + L-Glutamate (R04173, EC 2.6.1.52). Catalysed by phosphoserine aminotransferase: RGna_01425.
3. O-Phospho-L-serine => L-Serine. Reaction R00582. No gene is listed for this step.

Citrate cycle, first carbon oxidation, oxaloacetate => 2-oxoglutarate (module M00010, partly present)
1. Oxaloacetate + Acetyl-CoA <=> Citrate. Citrate + CoA <=> Acetyl-CoA + H2O + Oxaloacetate (R00351, EC 2.3.3.3, 2.3.3.5). Catalysed by 2-methylcitrate synthase: RGna_11015; citrate (Re)-synthase: RGna_01435.
2. Citrate => Isocitrate. Reaction R01325 then R01900 or R01324. No gene is listed for this step.
3. Isocitrate => 2-Oxoglutarate. Isocitrate + NADP+ <=> Oxalosuccinate + NADPH + H+ (R01899, EC 1.1.1.42). Catalysed by isocitrate dehydrogenase: RGna_01445. Then: Oxalosuccinate <=> 2-Oxoglutarate + CO2 (R00268, EC 1.1.1.42). Catalysed by isocitrate dehydrogenase: RGna_01445. Alternatively: Isocitrate + NADP+ <=> 2-Oxoglutarate + CO2 + NADPH + H+ (R00267, EC 1.1.1.42). Catalysed by isocitrate dehydrogenase: RGna_01445.

Further reactions
Acetyl-CoA => Malonyl-CoA. ATP + Acetyl-CoA + HCO3- <=> ADP + Orthophosphate + Malonyl-CoA (R00742, EC 6.4.1.2). Catalysed by acetyl-CoA carboxylase, biotin carboxylase subunit: RGna_08580; acetyl-CoA carboxylase biotin carboxyl carrier protein: accB (RGna_08590).
Succinate <=> Fumarate. Quinone + Succinate <=> Hydroquinone + Fumarate (R02164, EC 1.3.5.1). Catalysed by succinate dehydrogenase flavoprotein subunit: RGna_11360; succinate dehydrogenase iron-sulfur subunit: RGna_11355; succinate dehydrogenase cytochrome b subunit: RGna_11405.
Fumarate <=> (S)-Malate. (S)-Malate <=> Fumarate + H2O (R01082, EC 4.2.1.2). Catalysed by fumarate hydratase subunit alpha: RGna_11590; fumarate hydratase subunit beta: RGna_11595.
Acetyl-CoA <=> Pyruvate. 2 Reduced ferredoxin + Acetyl-CoA + CO2 + 2 H+ <=> 2 Oxidized ferredoxin + Pyruvate + CoA (R01196, EC 1.2.7.1). Catalysed by pyruvate-ferredoxin/flavodoxin oxidoreductase: nifJ (RGna_06145).
D-Erythrose 4-phosphate + Glycerone phosphate => Sedoheptulose 1,7-bisphosphate. Sedoheptulose 1,7-bisphosphate <=> Glycerone phosphate + D-Erythrose 4-phosphate (R01829, EC 4.1.2.13). Catalysed by fructose-bisphosphate aldolase, class II: fba.
Acetyl-CoA <=> Pyruvate. Pyruvate + CoA + Oxidized flavodoxin <=> Acetyl-CoA + CO2 + Reduced flavodoxin (R10866, EC 1.2.8.1). Catalysed by pyruvate-ferredoxin/flavodoxin oxidoreductase: nifJ.
Pyruvate => Phosphoenolpyruvate. ATP + Pyruvate + Orthophosphate <=> AMP + Phosphoenolpyruvate + Diphosphate (R00206, EC 2.7.9.1). Catalysed by pyruvate, orthophosphate dikinase: RGna_06015.
Glycine => L-Serine. 5,10-Methylenetetrahydrofolate + Glycine + H2O <=> Tetrahydrofolate + L-Serine (R00945, EC 2.1.2.1). Catalysed by glycine hydroxymethyltransferase: RGna_00980.
(S)-Malate <=> Pyruvate. (S)-Malate + NAD+ <=> Pyruvate + CO2 + NADH + H+ (R00214, EC 1.1.1.38). Catalysed by malate dehydrogenase (oxaloacetate-decarboxylating): RGna_00880.
Oxaloacetate => Phosphoenolpyruvate. ATP + Oxaloacetate <=> ADP + Phosphoenolpyruvate + CO2 (R00341, EC 4.1.1.49). Catalysed by phosphoenolpyruvate carboxykinase (ATP): pckA (RGna_08985).
D-Ribose 5-phosphate <=> 5-Phospho-alpha-D-ribose 1-diphosphate. ATP + D-Ribose 5-phosphate <=> AMP + 5-Phospho-alpha-D-ribose 1-diphosphate (R01049, EC 2.7.6.1). Catalysed by ribose-phosphate pyrophosphokinase: RGna_02090, RGna_08915.
alpha-D-Glucose 6-phosphate <=> beta-D-Fructose 6-phosphate (R02740, EC 5.3.1.9). Catalysed by glucose-6-phosphate isomerase: RGna_11075.
L-Serine => Ammonia + Pyruvate. L-Serine <=> Pyruvate + Ammonia (R00220, EC 4.3.1.17, 4.3.1.19). Catalysed by L-serine dehydratase: sdaAA (RGna_04035), sdaAB (RGna_04040); threonine dehydratase: RGna_02045.
Ammonia => Carbamoyl phosphate. ATP + Ammonia + HCO3- <=> ADP + Carbamoyl phosphate + H2O (R00150, EC 2.7.2.2). Catalysed by carbamate kinase: RGna_13630, arcC (RGna_16150).

Modules complete in this genome
Cysteine biosynthesis, serine => cysteine (M00021)
Glycolysis, core module involving three-carbon compounds (M00002)
PRPP biosynthesis, ribose-5P => PRPP (M00005)
Glycolysis (Embden-Meyerhof pathway), glucose => pyruvate (M00001)
Pentose phosphate pathway, non-oxidative phase, fructose-6P => ribose-5P (M00007)
Phosphate acetyltransferase-acetate kinase pathway, acetyl-CoA => acetate (M00579)
Pyruvate oxidation, pyruvate => acetyl-CoA (M00307)
